# Biosynthesis of secondary metabolites - Microbacterium esteraromaticum (part 2 of 2)
KEGG pathway mest01110
Organism: Microbacterium esteraromaticum (Prokaryotes > Bacteria > Actinomycetota > Microbacterium)
Genes are placed on KEGG's reference pathway by orthology. The organism may not use every step.

Further reactions
Acetaldehyde <=> Acetate. Acetaldehyde + NADP+ + H2O <=> Acetate + NADPH + H+ (R00711, EC 1.2.1.-). Catalysed by aldehyde dehydrogenase: PTQ19_15230.
Malonyl-CoA <=> Dodecanoyl-[acyl-carrier protein]. Malonyl-CoA + Acetyl-CoA <=> Dodecanoyl-[acyl-carrier protein] (R11671). Catalysed by 3-oxoacyl-[acyl-carrier protein] reductase: PTQ19_08575; [acyl-carrier-protein] S-malonyltransferase: PTQ19_08380.
L-Aspartate <=> Oxaloacetate. L-Aspartate + 2-Oxoglutarate <=> Oxaloacetate + L-Glutamate (R00355, EC 2.6.1.1). Catalysed by aspartate aminotransferase: PTQ19_12455.
Pyruvate <=> Phosphoenolpyruvate. ATP + Pyruvate + H2O <=> AMP + Phosphoenolpyruvate + Orthophosphate (R00199, EC 2.7.9.2). Catalysed by pyruvate, water dikinase: ppsA (PTQ19_13695).
Pyruvate <=> Phosphoenolpyruvate. ATP + Pyruvate <=> ADP + Phosphoenolpyruvate (R00200, EC 2.7.1.40). Catalysed by pyruvate kinase: pyk (PTQ19_07635).
Pyruvate <=> Acetyl-CoA. Pyruvate + CoA + NAD+ <=> Acetyl-CoA + CO2 + NADH + H+ (R00209, EC 1.2.1.104). Catalysed by pyruvate dehydrogenase E1 component: PTQ19_02860, aceE (PTQ19_08370); dihydrolipoyl dehydrogenase: lpdA; pyruvate dehydrogenase E2 component (dihydrolipoyllysine-residue acetyltransferase): sucB (PTQ19_08210).
Oxaloacetate <=> Phosphoenolpyruvate. GTP + Oxaloacetate <=> GDP + Phosphoenolpyruvate + CO2 (R00431, EC 4.1.1.32). Catalysed by phosphoenolpyruvate carboxykinase (GTP): PTQ19_04155.
Oxaloacetate <=> Phosphoenolpyruvate. ITP + Oxaloacetate <=> IDP + Phosphoenolpyruvate + CO2 (R00726, EC 4.1.1.32). Catalysed by phosphoenolpyruvate carboxykinase (GTP): PTQ19_04155.
L-Tyrosine <=> 3-(4-Hydroxyphenyl)pyruvate. L-Tyrosine + 2-Oxoglutarate <=> 3-(4-Hydroxyphenyl)pyruvate + L-Glutamate (R00734, EC 2.6.1.1, 2.6.1.9). Catalysed by aspartate aminotransferase: PTQ19_12455; histidinol-phosphate aminotransferase: PTQ19_09995, PTQ19_14900.
Isopentenyl diphosphate + Geranyl diphosphate <=> 2-cis,6-trans-Farnesyl diphosphate. Geranyl diphosphate + Isopentenyl diphosphate <=> 2-cis,6-trans-Farnesyl diphosphate + Diphosphate (R08528, EC 2.5.1.68). Catalysed by short-chain Z-isoprenyl diphosphate synthase: PTQ19_04450.
Dimethylallyl diphosphate <=> tRNA containing 6-isopentenyladenosine. Dimethylallyl diphosphate + tRNA adenine <=> Diphosphate + tRNA containing 6-isopentenyladenosine (R01122, EC 2.5.1.75). Catalysed by tRNA dimethylallyltransferase: miaA (PTQ19_06090).
Dimethylallyl diphosphate <=> 1-Hydroxy-2-methyl-2-butenyl 4-diphosphate. Dimethylallyl diphosphate + 2 Oxidized ferredoxin + H2O <=> 1-Hydroxy-2-methyl-2-butenyl 4-diphosphate + 2 Reduced ferredoxin + 2 H+ (R08210, EC 1.17.7.4). Catalysed by 4-hydroxy-3-methylbut-2-en-1-yl diphosphate reductase: PTQ19_04500.
L-Valine <=> 3-Methyl-2-oxobutanoic acid. L-Valine + Pyruvate <=> 3-Methyl-2-oxobutanoic acid + L-Alanine (R01215, EC 2.6.1.66). Catalysed by alanine-synthesizing transaminase: PTQ19_05290.
L-Valine <=> 3-Methyl-2-oxobutanoic acid. L-Valine + H2O + NAD+ <=> 3-Methyl-2-oxobutanoic acid + Ammonia + NADH + H+ (R01434, EC 1.4.1.9). Catalysed by leucine dehydrogenase: PTQ19_09745.
L-Isoleucine <=> (S)-3-Methyl-2-oxopentanoic acid. L-Isoleucine + NAD+ + H2O <=> (S)-3-Methyl-2-oxopentanoic acid + Ammonia + NADH + H+ (R02196, EC 1.4.1.9). Catalysed by leucine dehydrogenase: PTQ19_09745.
2-Oxoglutarate <=> Succinyl-CoA. 2-Oxoglutarate + CoA + NAD+ <=> Succinyl-CoA + CO2 + NADH + H+ (R08549, EC 1.2.1.105). Catalysed by dihydrolipoyl dehydrogenase: lpdA; multifunctional 2-oxoglutarate metabolism enzyme: PTQ19_05365.
L-Glutamate <=> 2-Oxoglutarate. 2 L-Glutamate + NADP+ <=> L-Glutamine + 2-Oxoglutarate + NADPH + H+ (R00114, EC 1.4.1.13). Catalysed by glutamate synthase (NADPH) large chain: gltB (PTQ19_07645); glutamate synthase (NADPH) small chain: PTQ19_07640.
L-Glutamate <=> L-Glutamyl 5-phosphate. ATP + L-Glutamate <=> ADP + L-Glutamyl 5-phosphate (R00239, EC 2.7.2.11). Catalysed by glutamate 5-kinase: proB (PTQ19_08995).
L-Glutamate <=> N-Acetyl-L-glutamate. Acetyl-CoA + L-Glutamate <=> CoA + N-Acetyl-L-glutamate (R00259, EC 2.3.1.1). Catalysed by amino-acid N-acetyltransferase: PTQ19_13305; glutamate N-acetyltransferase / amino-acid N-acetyltransferase: argJ (PTQ19_09895); N-acetylglutamate synthase: PTQ19_15025.
N-Acetyl-L-glutamate <=> N-Acetyl-L-glutamate 5-phosphate. ATP + N-Acetyl-L-glutamate <=> ADP + N-Acetyl-L-glutamate 5-phosphate (R02649, EC 2.7.2.8). Catalysed by acetylglutamate kinase: argB (PTQ19_09890).
Uroporphyrinogen I <=> Coproporphyrinogen I. Uroporphyrinogen I <=> Coproporphyrinogen I + 4 CO2 (R04972, EC 4.1.1.37). Catalysed by uroporphyrinogen decarboxylase: hemE.
Coproporphyrinogen III <=> Coproporphyrin III. Coproporphyrinogen III + 3 Oxygen <=> Coproporphyrin III + 3 Hydrogen peroxide (R04178, EC 1.3.3.15). Catalysed by protoporphyrinogen/coproporphyrinogen III oxidase: PTQ19_14135.
Heme <=> Heme O. Heme + H2O + trans,trans-Farnesyl diphosphate <=> Heme O + Diphosphate (R07411, EC 2.5.1.141). Catalysed by heme o synthase: PTQ19_08685.
Heme O <=> Heme A. Heme O + H2O + 2 Acceptor <=> Heme A + 2 Reduced acceptor (R07412, EC 1.17.99.9). Catalysed by heme a synthase: PTQ19_08680.
3-Phospho-D-glycerate <=> 3-Phospho-D-glyceroyl phosphate. ATP + 3-Phospho-D-glycerate <=> ADP + 3-Phospho-D-glyceroyl phosphate (R01512, EC 2.7.2.3). Catalysed by phosphoglycerate kinase: PTQ19_09215.
3-Phospho-D-glycerate <=> 3-Phosphonooxypyruvate. 3-Phospho-D-glycerate + NAD+ <=> 3-Phosphonooxypyruvate + NADH + H+ (R01513, EC 1.1.1.95). Catalysed by D-3-phosphoglycerate dehydrogenase / 2-oxoglutarate reductase: serA (PTQ19_06345), PTQ19_13835.
L-Serine <=> Pyruvate. L-Serine <=> Pyruvate + Ammonia (R00220, EC 4.3.1.17, 4.3.1.19). Catalysed by L-serine dehydratase: PTQ19_02390; threonine dehydratase: ilvA (PTQ19_04420).
L-Serine <=> O-Phospho-L-serine. O-Phospho-L-serine + H2O <=> L-Serine + Orthophosphate (R00582, EC 3.1.3.3). Catalysed by phosphoserine phosphatase: serB (PTQ19_08565).
O-Phospho-L-serine <=> 3-Phosphonooxypyruvate. O-Phospho-L-serine + 2-Oxoglutarate <=> 3-Phosphonooxypyruvate + L-Glutamate (R04173, EC 2.6.1.52). Catalysed by phosphoserine aminotransferase: serC (PTQ19_11385).
L-Cystathionine <=> L-Homocysteine. L-Cystathionine + H2O <=> L-Homocysteine + Ammonia + Pyruvate (R01286, EC 4.4.1.13). Catalysed by cysteine-S-conjugate beta-lyase: PTQ19_08650.
2-(2'-Methylthio)ethylmalic acid <=> 3-(2'-Methylthio)ethylmalic acid (R08620, EC 4.2.1.170). Catalysed by 3-isopropylmalate/(R)-2-methylmalate dehydratase large subunit: leuC.
2-Oxo-5-methylthiopentanoic acid <=> Homomethionine. 2-Oxo-5-methylthiopentanoic acid + L-Amino acid <=> Homomethionine + 2-Oxo acid (R08622, EC 2.6.1.-). Catalysed by branched-chain amino acid aminotransferase: PTQ19_06365.
L-Homocysteine <=> L-Methionine. 5-Methyltetrahydropteroyltri-L-glutamate + L-Homocysteine <=> Tetrahydropteroyltri-L-glutamate + L-Methionine (R04405, EC 2.1.1.14). Catalysed by 5-methyltetrahydropteroyltriglutamate--homocysteine methyltransferase: PTQ19_00895.
D-Glycerate <=> 2-Phospho-D-glycerate. D-Glycerate + ATP <=> 2-Phospho-D-glycerate + ADP (R08572, EC 2.7.1.165). Catalysed by glycerate 2-kinase: PTQ19_13425.
2-Phospho-D-glycerate <=> Phosphoenolpyruvate. 2-Phospho-D-glycerate <=> Phosphoenolpyruvate + H2O (R00658, EC 4.2.1.11). Catalysed by enolase 1/2/3: eno (PTQ19_04360).
2-Phospho-D-glycerate <=> 3-Phospho-D-glycerate (R01518, EC 5.4.2.11). Catalysed by 2,3-bisphosphoglycerate-dependent phosphoglycerate mutase: PTQ19_01040, PTQ19_11540.
Ammonia <=> L-Glutamine. L-Glutamine + H2O <=> L-Glutamate + Ammonia (R00256, EC 3.5.1.2, 6.3.5.5). Catalysed by carbamoyl-phosphate synthase large subunit: carB; carbamoyl-phosphate synthase small subunit: carA; phosphoribosylformylglycinamidine synthase subunit PurQ / glutaminase: purQ (PTQ19_01420).
L-Proline <=> (S)-1-Pyrroline-5-carboxylate. L-Proline + NAD+ <=> (S)-1-Pyrroline-5-carboxylate + NADH + H+ (R01248, EC 1.5.1.2). Catalysed by pyrroline-5-carboxylate reductase: proC (PTQ19_02725).
L-Proline <=> (S)-1-Pyrroline-5-carboxylate. L-Proline + NADP+ <=> (S)-1-Pyrroline-5-carboxylate + NADPH + H+ (R01251, EC 1.5.1.2). Catalysed by pyrroline-5-carboxylate reductase: proC.
L-Proline <=> (S)-1-Pyrroline-5-carboxylate. L-Proline + Quinone <=> (S)-1-Pyrroline-5-carboxylate + Hydroquinone (R01253, EC 1.5.5.2). Catalysed by RHH-type transcriptional regulator, proline utilization regulon repressor / proline dehydrogenase / delta 1-pyrroline-5-carboxylate dehydrogenase: PTQ19_13530, PTQ19_13620.
ATP + Glycerol <=> ADP + sn-Glycerol 3-phosphate (R00847, EC 2.7.1.30). Catalysed by glycerol kinase: glpK (PTQ19_08430).
Links sn-Glycerol 3-phosphate and Glycerol. sn-Glycerol 3-phosphate + H2O <=> Glycerol + Orthophosphate (R00841, EC 3.1.3.21). Catalysed by glycerol-1-phosphatase: PTQ19_09820.
Links D-Glyceraldehyde and D-Glycerate. D-Glyceraldehyde + NAD+ + H2O <=> D-Glycerate + NADH + H+ (R01752, EC 1.2.1.3). Catalysed by aldehyde dehydrogenase (NAD+): PTQ19_09155.
Phosphatidate <=> CDP-diacylglycerol. CTP + Phosphatidate <=> Diphosphate + CDP-diacylglycerol (R01799, EC 2.7.7.41). Catalysed by phosphatidate cytidylyltransferase: PTQ19_06810.
Phosphatidate <=> 1-Acyl-sn-glycerol 3-phosphate. Phosphatidate + CoA <=> 1-Acyl-sn-glycerol 3-phosphate + Acyl-CoA (R02241, EC 2.3.1.51). Catalysed by 1-acyl-sn-glycerol-3-phosphate acyltransferase: PTQ19_05700, PTQ19_09510.
1,2-Diacyl-sn-glycerol <=> Phosphatidate. ATP + 1,2-Diacyl-sn-glycerol <=> ADP + Phosphatidate (R02240, EC 2.7.1.107). Catalysed by diacylglycerol kinase (ATP): PTQ19_08090.
ADP <=> ATP. ATP + NDP <=> ADP + Nucleoside triphosphate (R00331, EC 2.7.4.6). Catalysed by nucleoside-diphosphate kinase: ndk (PTQ19_09030).
L-Ornithine <=> L-Glutamate 5-semialdehyde. L-Ornithine + 2-Oxoglutarate <=> L-Glutamate 5-semialdehyde + L-Glutamate (R00667, EC 2.6.1.13). Catalysed by ornithine--oxo-acid transaminase: rocD (PTQ19_13595).
L-Glutamate 5-semialdehyde <=> L-Glutamyl 5-phosphate. L-Glutamate 5-semialdehyde + Orthophosphate + NADP+ <=> L-Glutamyl 5-phosphate + NADPH + H+ (R03313, EC 1.2.1.41). Catalysed by glutamate-5-semialdehyde dehydrogenase: PTQ19_08990.
N-Acetyl-L-glutamate 5-semialdehyde <=> N-Acetyl-L-glutamate 5-phosphate. N-Acetyl-L-glutamate 5-semialdehyde + Orthophosphate + NADP+ <=> N-Acetyl-L-glutamate 5-phosphate + NADPH + H+ (R03443, EC 1.2.1.38). Catalysed by N-acetyl-gamma-glutamyl-phosphate reductase: argC (PTQ19_09900).
L-Ornithine <=> L-Proline. L-Ornithine <=> L-Proline + Ammonia (R00671, EC 4.3.1.12). Catalysed by ornithine cyclodeaminase: PTQ19_03740.
sn-Glycerol 3-phosphate <=> Glycerone phosphate. sn-Glycerol 3-phosphate + NAD+ <=> Glycerone phosphate + NADH + H+ (R00842, EC 1.1.1.94). Catalysed by glycerol-3-phosphate dehydrogenase (NAD(P)+): PTQ19_06525.
sn-Glycerol 3-phosphate <=> Glycerone phosphate. sn-Glycerol 3-phosphate + NADP+ <=> Glycerone phosphate + NADPH + H+ (R00844, EC 1.1.1.94). Catalysed by glycerol-3-phosphate dehydrogenase (NAD(P)+): PTQ19_06525.
sn-Glycerol 3-phosphate <=> Glycerone phosphate. sn-Glycerol 3-phosphate + FAD <=> Glycerone phosphate + FADH2 (R00848, EC 1.1.5.3). Catalysed by glycerol-3-phosphate dehydrogenase: PTQ19_06675, PTQ19_08105.
D-Ribulose 5-phosphate <=> D-Xylulose 5-phosphate (R01529, EC 5.1.3.1). Catalysed by ribulose-phosphate 3-epimerase: rpe (PTQ19_07700).
2-Polyprenyl-6-methoxy-1,4-benzoquinone <=> 2-Polyprenyl-3-methyl-6-methoxy-1,4-benzoquinone. 2-Polyprenyl-6-methoxy-1,4-benzoquinone + S-Adenosyl-L-methionine <=> 2-Polyprenyl-3-methyl-6-methoxy-1,4-benzoquinone + S-Adenosyl-L-homocysteine (R08774). Catalysed by demethylmenaquinone methyltransferase / 2-methoxy-6-polyprenyl-1,4-benzoquinol methylase: ubiE.
D-Fructose 6-phosphate <=> D-Fructose 1,6-bisphosphate. ATP + D-Fructose 6-phosphate <=> ADP + D-Fructose 1,6-bisphosphate (R00756, EC 2.7.1.11). Catalysed by ATP-dependent phosphofructokinase / diphosphate-dependent phosphofructokinase: PTQ19_05850.
D-Fructose 1,6-bisphosphate <=> Glycerone phosphate + D-Glyceraldehyde 3-phosphate (R01068, EC 4.1.2.13). Catalysed by fructose-bisphosphate aldolase, class II: PTQ19_00460, fbaA (PTQ19_04540).
D-Glyceraldehyde 3-phosphate <=> Glycerone phosphate (R01015, EC 5.3.1.1). Catalysed by triosephosphate isomerase (TIM): tpiA (PTQ19_09210).
D-Glyceraldehyde 3-phosphate <=> 3-Phospho-D-glyceroyl phosphate. D-Glyceraldehyde 3-phosphate + Orthophosphate + NAD+ <=> 3-Phospho-D-glyceroyl phosphate + NADH + H+ (R01061, EC 1.2.1.12). Catalysed by glyceraldehyde 3-phosphate dehydrogenase (phosphorylating): PTQ19_04140, gap (PTQ19_09220).
D-Glyceraldehyde 3-phosphate + D-Fructose 6-phosphate <=> D-Erythrose 4-phosphate + D-Xylulose 5-phosphate. D-Fructose 6-phosphate + D-Glyceraldehyde 3-phosphate <=> D-Erythrose 4-phosphate + D-Xylulose 5-phosphate (R01067, EC 2.2.1.1). Catalysed by transketolase: tkt (PTQ19_08690).
D-Glyceraldehyde 3-phosphate + Sedoheptulose 7-phosphate <=> D-Xylulose 5-phosphate + D-Ribose 5-phosphate. Sedoheptulose 7-phosphate + D-Glyceraldehyde 3-phosphate <=> D-Ribose 5-phosphate + D-Xylulose 5-phosphate (R01641, EC 2.2.1.1). Catalysed by transketolase: tkt.
D-Ribose 5-phosphate <=> 5-Phospho-alpha-D-ribose 1-diphosphate. ATP + D-Ribose 5-phosphate <=> AMP + 5-Phospho-alpha-D-ribose 1-diphosphate (R01049, EC 2.7.6.1). Catalysed by ribose-phosphate pyrophosphokinase: PTQ19_10800.
D-Ribose 5-phosphate <=> D-Ribulose 5-phosphate (R01056, EC 5.3.1.6). Catalysed by ribose 5-phosphate isomerase B: PTQ19_08470.
D-Glyceraldehyde 3-phosphate + Sedoheptulose 7-phosphate <=> D-Erythrose 4-phosphate + D-Fructose 6-phosphate. Sedoheptulose 7-phosphate + D-Glyceraldehyde 3-phosphate <=> D-Erythrose 4-phosphate + D-Fructose 6-phosphate (R08575, EC 2.2.1.2). Catalysed by transaldolase: tal (PTQ19_08695), PTQ19_13910.
D-Fructose 6-phosphate <=> D-Fructose 1,6-bisphosphate. D-Fructose 1,6-bisphosphate + H2O <=> D-Fructose 6-phosphate + Orthophosphate (R00762, EC 3.1.3.11). Catalysed by fructose-1,6-bisphosphatase II: glpX (PTQ19_04545).
D-Fructose 6-phosphate <=> D-Fructose 1,6-bisphosphate. Diphosphate + D-Fructose 6-phosphate <=> Orthophosphate + D-Fructose 1,6-bisphosphate (R00764, EC 2.7.1.90). Catalysed by ATP-dependent phosphofructokinase / diphosphate-dependent phosphofructokinase: PTQ19_05850.
2-Oxoadipate <=> Glutaryl-CoA. 2-Oxoadipate + CoA + NAD+ <=> Glutaryl-CoA + CO2 + NADH + H+ (R01933, EC 1.2.1.-). Catalysed by dihydrolipoyl dehydrogenase: lpdA.
Deacetylcephalosporin C <=> Cephalosporin C. Cephalosporin C + H2O <=> Deacetylcephalosporin C + Acetate (R03062, EC 3.1.1.41). Catalysed by cephalosporin-C deacetylase: PTQ19_00855, PTQ19_13775.
Indole <=> L-Tryptophan. L-Serine + Indole <=> L-Tryptophan + H2O (R00674, EC 4.2.1.20). Catalysed by tryptophan synthase alpha chain: trpA; tryptophan synthase beta chain: trpB.
meso-2,6-Diaminoheptanedioate <=> L-2-Amino-6-oxoheptanedioate. meso-2,6-Diaminoheptanedioate + NADP+ + H2O <=> L-2-Amino-6-oxoheptanedioate + Ammonia + NADPH + H+ (R02755, EC 1.4.1.16). Catalysed by diaminopimelate dehydrogenase: PTQ19_08735.
L-Arginine <=> Urea + L-Ornithine. L-Arginine + H2O <=> L-Ornithine + Urea (R00551, EC 3.5.3.1). Catalysed by arginase: PTQ19_05475.
Propanoyl-CoA <=> (S)-Methylmalonyl-CoA. ATP + Propanoyl-CoA + HCO3- <=> ADP + Orthophosphate + (S)-Methylmalonyl-CoA (R01859, EC 6.4.1.3). Catalysed by acetyl-CoA/propionyl-CoA/long-chain acyl-CoA carboxylase, biotin carboxylase, biotin carboxyl carrier protein: PTQ19_10630; propionyl-CoA/long-chain acyl-CoA carboxylase carboxyl transferase subunit: PTQ19_10595.
Prephenate <=> 3-(4-Hydroxyphenyl)pyruvate. Prephenate + NAD+ <=> 3-(4-Hydroxyphenyl)pyruvate + CO2 + NADH + H+ (R01728, EC 1.3.1.12). Catalysed by prephenate dehydrogenase: PTQ19_09760.
Isocitrate <=> Oxalosuccinate. Isocitrate + NADP+ <=> Oxalosuccinate + NADPH + H+ (R01899, EC 1.1.1.42). Catalysed by isocitrate dehydrogenase: PTQ19_03885.
Oxalosuccinate <=> 2-Oxoglutarate. Oxalosuccinate <=> 2-Oxoglutarate + CO2 (R00268, EC 1.1.1.42). Catalysed by isocitrate dehydrogenase: PTQ19_03885.
(S)-Malate <=> Oxaloacetate. (S)-Malate + Quinone <=> Oxaloacetate + Hydroquinone (R00361, EC 1.1.5.4). Catalysed by malate dehydrogenase (quinone): mqo (PTQ19_12190).
(S)-Malate <=> Fumarate. (S)-Malate <=> Fumarate + H2O (R01082, EC 4.2.1.2). Catalysed by fumarate hydratase, class II: PTQ19_04475.
D-Glucose 1-phosphate <=> alpha-D-Glucose 6-phosphate (R00959, EC 5.4.2.2). Catalysed by phosphoglucomutase: pgm (PTQ19_13420).
alpha-D-Glucose 6-phosphate <=> beta-D-Glucose 6-phosphate (R02739, EC 5.3.1.9). Catalysed by glucose-6-phosphate isomerase: PTQ19_08700, pgi (PTQ19_11030); glucose-6-phosphate isomerase, archaeal: PTQ19_13825.
beta-D-Glucose 6-phosphate <=> D-Glucono-1,5-lactone 6-phosphate. beta-D-Glucose 6-phosphate + NADP+ <=> D-Glucono-1,5-lactone 6-phosphate + NADPH + H+ (R02736, EC 1.1.1.363, 1.1.1.49). Catalysed by glucose-6-phosphate 1-dehydrogenase: zwf (PTQ19_08705).
D-Glucono-1,5-lactone 6-phosphate <=> 6-Phospho-D-gluconate. D-Glucono-1,5-lactone 6-phosphate + H2O <=> 6-Phospho-D-gluconate (R02035, EC 3.1.1.31). Catalysed by 6-phosphogluconolactonase: pgl (PTQ19_08715).
6-Phospho-D-gluconate <=> D-Ribulose 5-phosphate. 6-Phospho-D-gluconate + NADP+ <=> D-Ribulose 5-phosphate + CO2 + NADPH + H+ (R01528, EC 1.1.1.44). Catalysed by 6-phosphogluconate dehydrogenase: gndA (PTQ19_10765).
6-Phospho-D-gluconate <=> D-Ribulose 5-phosphate. 6-Phospho-D-gluconate + NAD+ <=> D-Ribulose 5-phosphate + CO2 + NADH + H+ (R10221, EC 1.1.1.343). Catalysed by 6-phosphogluconate dehydrogenase: gndA.
beta-D-Glucose 6-phosphate <=> D-Glucono-1,5-lactone 6-phosphate. beta-D-Glucose 6-phosphate + NAD+ <=> D-Glucono-1,5-lactone 6-phosphate + NADH + H+ (R10907, EC 1.1.1.363). Catalysed by glucose-6-phosphate 1-dehydrogenase: zwf.
alpha-D-Glucose 6-phosphate <=> beta-D-Fructose 6-phosphate (R02740, EC 5.3.1.9). Catalysed by glucose-6-phosphate isomerase: PTQ19_08700, pgi; glucose-6-phosphate isomerase, archaeal: PTQ19_13825.
alpha-D-Glucose 6-phosphate <=> D-Fructose 6-phosphate (R13199, EC 5.3.1.9). Catalysed by glucose-6-phosphate isomerase: PTQ19_08700, pgi; glucose-6-phosphate isomerase, archaeal: PTQ19_13825.
D-Glucose 1-phosphate <=> D-Glucose 6-phosphate (R08639, EC 5.4.2.2). Catalysed by phosphoglucomutase: pgm.
D-Glucose 6-phosphate <=> D-Glucose. ATP + D-Glucose <=> ADP + D-Glucose 6-phosphate (R00299, EC 2.7.1.2). Catalysed by glucokinase: PTQ19_00450, PTQ19_03895, PTQ19_06310, PTQ19_11890.
D-Glucose 6-phosphate <=> D-Fructose 6-phosphate (R00771, EC 5.3.1.9). Catalysed by glucose-6-phosphate isomerase: PTQ19_08700, pgi; glucose-6-phosphate isomerase, archaeal: PTQ19_13825.
1D-myo-Inositol 3-phosphate <=> myo-Inositol. 1D-myo-Inositol 3-phosphate + H2O <=> myo-Inositol + Orthophosphate (R01187, EC 3.1.3.25). Catalysed by myo-inositol-1(or 4)-monophosphatase: PTQ19_03040.
L-Homoserine <=> O-Succinyl-L-homoserine. Succinyl-CoA + L-Homoserine <=> CoA + O-Succinyl-L-homoserine (R01777, EC 2.3.1.46). Catalysed by homoserine O-acetyltransferase/O-succinyltransferase: PTQ19_05410.
Succinate <=> Succinyl-CoA. ATP + Succinate + CoA <=> ADP + Orthophosphate + Succinyl-CoA (R00405, EC 6.2.1.5). Catalysed by succinyl-CoA synthetase alpha subunit: sucD (PTQ19_03695); succinyl-CoA synthetase beta subunit: sucC (PTQ19_03690).
Succinate <=> Fumarate. Quinone + Succinate <=> Hydroquinone + Fumarate (R02164, EC 1.3.5.1). Catalysed by succinate dehydrogenase flavoprotein subunit: sdhA (PTQ19_10720); succinate dehydrogenase iron-sulfur subunit: PTQ19_10725; succinate dehydrogenase cytochrome b subunit: sdhC (PTQ19_10710); succinate dehydrogenase membrane anchor subunit: PTQ19_10715.
L-Threonine <=> Glycine. L-Threonine <=> Glycine + Acetaldehyde (R00751, EC 4.1.2.48). Catalysed by threonine aldolase: PTQ19_12800.
L-Threonine <=> 2-Oxobutanoate. L-Threonine <=> 2-Oxobutanoate + Ammonia (R00996, EC 4.3.1.19). Catalysed by threonine dehydratase: ilvA.
beta-Citronellol <=> (R)-(+)-Citronellal. beta-Citronellol + NAD+ <=> (R)-(+)-Citronellal + NADH + H+ (R10125, EC 1.1.1.-). Catalysed by citronellol/citronellal dehydrogenase: PTQ19_14025.
Penicillin <=> 6-Aminopenicillanate. Penicillin + H2O <=> Carboxylate + 6-Aminopenicillanate (R02170, EC 3.5.1.11). Catalysed by penicillin G amidase: PTQ19_00295.
Penicillin <=> Penicilloic acid. Penicillin + H2O <=> Penicilloic acid (R06363, EC 3.5.2.6). Catalysed by beta-lactamase class A: PTQ19_14275.
Fe-coproporphyrin III <=> Coproporphyrin III. Fe-coproporphyrin III + 2 H+ <=> Coproporphyrin III + Fe2+ (R11329, EC 4.99.1.9). Catalysed by protoporphyrin/coproporphyrin ferrochelatase: PTQ19_08475.
Aminofructose 6-phosphate <=> Iminoerythrose 4-phosphate. Aminofructose 6-phosphate + D-Ribose 5-phosphate <=> Iminoerythrose 4-phosphate + Sedoheptulose 7-phosphate (R06590, EC 2.2.1.1). Catalysed by transketolase: tkt.
AMP <=> ADP. ATP + AMP <=> 2 ADP (R00127, EC 2.7.4.3). Catalysed by adenylate kinase: PTQ19_12525.
IMP <=> 1-(5'-Phosphoribosyl)-5-formamido-4-imidazolecarboxamide. IMP + H2O <=> 1-(5'-Phosphoribosyl)-5-formamido-4-imidazolecarboxamide (R01127, EC 3.5.4.10). Catalysed by phosphoribosylaminoimidazolecarboxamide formyltransferase / IMP cyclohydrolase: purH (PTQ19_03730).
IMP <=> Xanthosine 5'-phosphate. IMP + NAD+ + H2O <=> Xanthosine 5'-phosphate + NADH + H+ (R01130, EC 1.1.1.205). Catalysed by IMP dehydrogenase: guaB (PTQ19_03570), PTQ19_03600.
Xanthosine 5'-phosphate <=> Xanthine. Xanthosine 5'-phosphate + Diphosphate <=> Xanthine + 5-Phospho-alpha-D-ribose 1-diphosphate (R02142, EC 2.4.2.8). Catalysed by hypoxanthine phosphoribosyltransferase: hpt (PTQ19_02060).
Xanthosine 5'-phosphate <=> Xanthosine. Xanthosine 5'-phosphate + H2O <=> Xanthosine + Orthophosphate (R02719, EC 3.1.3.5). Catalysed by 5'-nucleotidase: PTQ19_15060.
Xanthosine <=> Xanthine. Xanthosine + Orthophosphate <=> Xanthine + alpha-D-Ribose 1-phosphate (R02297, EC 2.4.2.1). Catalysed by purine-nucleoside phosphorylase: PTQ19_10640.
Sulfate <=> Adenylyl sulfate. ATP + Sulfate <=> Diphosphate + Adenylyl sulfate (R00529, EC 2.7.7.4). Catalysed by sulfate adenylyltransferase subunit 1: PTQ19_14740; sulfate adenylyltransferase subunit 2: cysD (PTQ19_14745).
Ethanol <=> Acetaldehyde. Ethanol + NAD+ <=> Acetaldehyde + NADH + H+ (R00754, EC 1.1.1.1). Catalysed by S-(hydroxymethyl)glutathione dehydrogenase / alcohol dehydrogenase: PTQ19_02485; alcohol dehydrogenase, propanol-preferring: adhP (PTQ19_15005), PTQ19_15215.
5-Phosphoribosylamine <=> 5-Phospho-alpha-D-ribose 1-diphosphate. 5-Phosphoribosylamine + Diphosphate + L-Glutamate <=> L-Glutamine + 5-Phospho-alpha-D-ribose 1-diphosphate + H2O (R01072, EC 2.4.2.14). Catalysed by amidophosphoribosyltransferase: purF (PTQ19_01575).
L-Leucine <=> 4-Methyl-2-oxopentanoate. L-Leucine + H2O + NAD+ <=> 4-Methyl-2-oxopentanoate + Ammonia + NADH + H+ (R01088, EC 1.4.1.9). Catalysed by leucine dehydrogenase: PTQ19_09745.
L-Leucine <=> 4-Methyl-2-oxopentanoate. L-Leucine + 2-Oxoglutarate <=> 4-Methyl-2-oxopentanoate + L-Glutamate (R01090, EC 2.6.1.42). Catalysed by branched-chain amino acid aminotransferase: PTQ19_06365.
Butanoyl-CoA <=> Crotonoyl-CoA. Butanoyl-CoA + FAD <=> FADH2 + Crotonoyl-CoA (R01175, EC 1.3.3.6, 1.3.8.7). Catalysed by acyl-CoA oxidase: PTQ19_01765; acyl-CoA dehydrogenase: PTQ19_01730.
alpha-D-Glucose <=> beta-D-Glucose (R01602, EC 5.1.3.3). Catalysed by aldose 1-epimerase: PTQ19_01705.
beta-D-Glucose <=> beta-D-Glucose 6-phosphate. ATP + beta-D-Glucose <=> ADP + beta-D-Glucose 6-phosphate (R01600, EC 2.7.1.2). Catalysed by glucokinase: PTQ19_00450, PTQ19_03895, PTQ19_06310, PTQ19_11890.
beta-D-Glucose <=> beta-D-Glucose 6-phosphate. Polyphosphate + beta-D-Glucose <=> Polyphosphate + beta-D-Glucose 6-phosphate (R02187, EC 2.7.1.63). Catalysed by polyphosphate glucokinase: PTQ19_08265.
Apo-[acyl-carrier protein] <=> Acyl-carrier protein. CoA + Apo-[acyl-carrier protein] <=> Adenosine 3',5'-bisphosphate + Acyl-carrier protein (R01625, EC 2.7.8.7). Catalysed by holo-[acyl-carrier protein] synthase: PTQ19_03455.
alpha-D-Glucose <=> alpha-D-Glucose 6-phosphate. ATP + alpha-D-Glucose <=> ADP + alpha-D-Glucose 6-phosphate (R01786, EC 2.7.1.2). Catalysed by glucokinase: PTQ19_00450, PTQ19_03895, PTQ19_06310, PTQ19_11890.
alpha-D-Glucose <=> alpha-D-Glucose 6-phosphate. Polyphosphate + alpha-D-Glucose <=> Polyphosphate + alpha-D-Glucose 6-phosphate (R02189, EC 2.7.1.63). Catalysed by polyphosphate glucokinase: PTQ19_08265.
N-Acetylornithine <=> N-Acetyl-L-glutamate 5-semialdehyde. N-Acetylornithine + 2-Oxoglutarate <=> N-Acetyl-L-glutamate 5-semialdehyde + L-Glutamate (R02283, EC 2.6.1.11). Catalysed by acetylornithine/N-succinyldiaminopimelate aminotransferase: PTQ19_09885.
Prunasin <=> Mandelonitrile. Prunasin + H2O <=> Mandelonitrile + D-Glucose (R02558, EC 3.2.1.21). Catalysed by beta-glucosidase: PTQ19_01435.
(R,R)-Butane-2,3-diol <=> (R)-Acetoin. (R,R)-Butane-2,3-diol + NAD+ <=> (R)-Acetoin + NADH + H+ (R02946, EC 1.1.1.4). Catalysed by (R,R)-butanediol dehydrogenase / meso-butanediol dehydrogenase / diacetyl reductase: PTQ19_12705.
Prunasin <=> Amygdalin. Prunasin + D-Glucose <=> Amygdalin + H2O (R02985, EC 3.2.1.21). Catalysed by beta-glucosidase: PTQ19_01435.
(S)-3-Hydroxybutanoyl-CoA <=> Crotonoyl-CoA. (S)-3-Hydroxybutanoyl-CoA <=> Crotonoyl-CoA + H2O (R03026, EC 4.2.1.17). Catalysed by enoyl-CoA hydratase: PTQ19_13670.
(S)-2-Methylbutanoyl-CoA <=> 2-Methylbut-2-enoyl-CoA. (S)-2-Methylbutanoyl-CoA + Acceptor <=> 2-Methylbut-2-enoyl-CoA + Reduced acceptor (R03172, EC 1.3.8.5, 1.3.8.7). Catalysed by acyl-CoA dehydrogenase: PTQ19_01730; short-chain 2-methylacyl-CoA dehydrogenase: PTQ19_07360.
Links (S)-2-Methylbutanoyl-CoA and CoA. (S)-2-Methylbutanoyl-CoA + Enzyme N6-(dihydrolipoyl)lysine <=> CoA + [Dihydrolipoyllysine-residue (2-methylpropanoyl)transferase] S-(2-methylbutanoyl)dihydrolipoyllysine (R03174, EC 2.3.1.168). Catalysed by 2-oxoisovalerate dehydrogenase E2 component (dihydrolipoyl transacylase): PTQ19_04105, PTQ19_07340, PTQ19_14885.
5-Phosphoribosylamine <=> 5'-Phosphoribosylglycinamide. ATP + 5-Phosphoribosylamine + Glycine <=> ADP + Orthophosphate + 5'-Phosphoribosylglycinamide (R04144, EC 6.3.4.13). Catalysed by phosphoribosylamine---glycine ligase: purD (PTQ19_01535).
5'-Phosphoribosylglycinamide <=> 5'-Phosphoribosyl-N-formylglycinamide. 10-Formyltetrahydrofolate + 5'-Phosphoribosylglycinamide <=> Tetrahydrofolate + 5'-Phosphoribosyl-N-formylglycinamide (R04325, EC 2.1.2.2). Catalysed by phosphoribosylglycinamide formyltransferase 1: purN (PTQ19_03725).
5'-Phosphoribosyl-N-formylglycinamide <=> 2-(Formamido)-N1-(5'-phosphoribosyl)acetamidine. ATP + 5'-Phosphoribosyl-N-formylglycinamide + L-Glutamine + H2O <=> ADP + Orthophosphate + 2-(Formamido)-N1-(5'-phosphoribosyl)acetamidine + L-Glutamate (R04463, EC 6.3.5.3). Catalysed by phosphoribosylformylglycinamidine synthase subunit PurS: purS (PTQ19_01425); phosphoribosylformylglycinamidine synthase subunit PurQ / glutaminase: purQ; phosphoribosylformylglycinamidine synthase subunit PurL: purL (PTQ19_00595).
2-(Formamido)-N1-(5'-phosphoribosyl)acetamidine <=> Aminoimidazole ribotide. ATP + 2-(Formamido)-N1-(5'-phosphoribosyl)acetamidine <=> ADP + Orthophosphate + Aminoimidazole ribotide (R04208, EC 6.3.3.1). Catalysed by phosphoribosylformylglycinamidine cyclo-ligase: purM (PTQ19_01570).
Aminoimidazole ribotide <=> 5-Carboxyamino-1-(5-phospho-D-ribosyl)imidazole. ATP + Aminoimidazole ribotide + HCO3- <=> ADP + Orthophosphate + 5-Carboxyamino-1-(5-phospho-D-ribosyl)imidazole (R07404, EC 6.3.4.18). Catalysed by 5-(carboxyamino)imidazole ribonucleotide synthase: PTQ19_04995.
5-Carboxyamino-1-(5-phospho-D-ribosyl)imidazole <=> 1-(5-Phospho-D-ribosyl)-5-amino-4-imidazolecarboxylate (R07405, EC 5.4.99.18). Catalysed by 5-(carboxyamino)imidazole ribonucleotide mutase: purE (PTQ19_05000).
1-(5-Phospho-D-ribosyl)-5-amino-4-imidazolecarboxylate <=> 1-(5'-Phosphoribosyl)-5-amino-4-(N-succinocarboxamide)-imidazole. ATP + 1-(5-Phospho-D-ribosyl)-5-amino-4-imidazolecarboxylate + L-Aspartate <=> ADP + Orthophosphate + 1-(5'-Phosphoribosyl)-5-amino-4-(N-succinocarboxamide)-imidazole (R04591, EC 6.3.2.6). Catalysed by phosphoribosylaminoimidazole-succinocarboxamide synthase: PTQ19_01490.
1-(5'-Phosphoribosyl)-5-amino-4-(N-succinocarboxamide)-imidazole <=> 1-(5'-Phosphoribosyl)-5-amino-4-imidazolecarboxamide. 1-(5'-Phosphoribosyl)-5-amino-4-(N-succinocarboxamide)-imidazole <=> Fumarate + 1-(5'-Phosphoribosyl)-5-amino-4-imidazolecarboxamide (R04559, EC 4.3.2.2). Catalysed by adenylosuccinate lyase: purB (PTQ19_14930).
1-(5'-Phosphoribosyl)-5-amino-4-imidazolecarboxamide <=> 1-(5'-Phosphoribosyl)-5-formamido-4-imidazolecarboxamide. 10-Formyltetrahydrofolate + 1-(5'-Phosphoribosyl)-5-amino-4-imidazolecarboxamide <=> Tetrahydrofolate + 1-(5'-Phosphoribosyl)-5-formamido-4-imidazolecarboxamide (R04560, EC 2.1.2.3). Catalysed by phosphoribosylaminoimidazolecarboxamide formyltransferase / IMP cyclohydrolase: purH.
(2S,3S)-3-Hydroxy-2-methylbutanoyl-CoA <=> 2-Methylbut-2-enoyl-CoA. (2S,3S)-3-Hydroxy-2-methylbutanoyl-CoA <=> 2-Methylbut-2-enoyl-CoA + H2O (R04204, EC 4.2.1.17). Catalysed by enoyl-CoA hydratase: PTQ19_13670.
2-Octaprenyl-6-methoxy-1,4-benzoquinone <=> 2-Octaprenyl-3-methyl-6-methoxy-1,4-benzoquinone. 2-Octaprenyl-6-methoxy-1,4-benzoquinone + S-Adenosyl-L-methionine <=> 2-Octaprenyl-3-methyl-6-methoxy-1,4-benzoquinone + S-Adenosyl-L-homocysteine (R04990). Catalysed by demethylmenaquinone methyltransferase / 2-methoxy-6-polyprenyl-1,4-benzoquinol methylase: ubiE.
dTDP-6-deoxy-beta-L-talose <=> dTDP-L-rhamnose (R10279, EC 5.1.3.25). Catalysed by dTDP-L-rhamnose 4-epimerase: PTQ19_01095.
meso-2,3-Butanediol <=> (S)-Acetoin. meso-2,3-Butanediol + NAD+ <=> (S)-Acetoin + NADH + H+ (R10504, EC 1.1.1.-). Catalysed by (R,R)-butanediol dehydrogenase / meso-butanediol dehydrogenase / diacetyl reductase: PTQ19_12705.
Very-long-chain acyl-CoA <=> Very-long-chain alpha-carboxyacyl-CoA. ATP + Very-long-chain acyl-CoA + HCO3- <=> ADP + Orthophosphate + Very-long-chain alpha-carboxyacyl-CoA (R13256, EC 6.4.1.-). Catalysed by acetyl-CoA/propionyl-CoA/long-chain acyl-CoA carboxylase, biotin carboxylase, biotin carboxyl carrier protein: PTQ19_10630; propionyl-CoA/long-chain acyl-CoA carboxylase carboxyl transferase subunit: PTQ19_10595.
D-Fructose <=> D-Fructose 6-phosphate. ATP + D-Fructose <=> ADP + D-Fructose 6-phosphate (R00760, EC 2.7.1.4). Catalysed by fructokinase: PTQ19_03010.
Sucrose <=> D-Fructose. Sucrose + H2O <=> D-Fructose + D-Glucose (R00801, EC 3.2.1.20). Catalysed by alpha-glucosidase: PTQ19_01405, PTQ19_12680.
UDP-glucose <=> alpha,alpha'-Trehalose 6-phosphate. UDP-glucose + alpha-D-Glucose 6-phosphate <=> UDP + alpha,alpha'-Trehalose 6-phosphate (R02737, EC 2.4.1.15). Catalysed by trehalose 6-phosphate synthase: PTQ19_06255.
alpha,alpha'-Trehalose 6-phosphate <=> alpha,alpha-Trehalose. alpha,alpha'-Trehalose 6-phosphate + H2O <=> alpha,alpha-Trehalose + Orthophosphate (R02778, EC 3.1.3.12). Catalysed by trehalose 6-phosphate phosphatase: otsB (PTQ19_06260).
(S)-3-Methyl-2-oxopentanoic acid + Enzyme N6-(lipoyl)lysine <=> [Dihydrolipoyllysine-residue (2-methylpropanoyl)transferase] S-(2-methylbutanoyl)dihydrolipoyllysine + CO2 (R04225, EC 1.2.4.4). Catalysed by 2-oxoisovalerate dehydrogenase E1 component subunit alpha: pdhA (PTQ19_04115), pdhA (PTQ19_07330), PTQ19_14895; 2-oxoisovalerate dehydrogenase E1 component subunit beta: PTQ19_04110, PTQ19_07335, PTQ19_14890.
Enzyme N6-(dihydrolipoyl)lysine + NAD+ <=> Enzyme N6-(lipoyl)lysine + NADH + H+ (R07618, EC 1.8.1.4). Catalysed by dihydrolipoyl dehydrogenase: lpdA.

Modules complete in this genome
Valine/isoleucine biosynthesis, pyruvate => valine / 2-oxobutanoate => isoleucine (M00019)
Cysteine biosynthesis, serine => cysteine (M00021)
C10-C20 isoprenoid biosynthesis, bacteria (M00364)
C10-C20 isoprenoid biosynthesis, archaea (M00365)
Histidine biosynthesis, PRPP => histidine (M00026)
Glyoxylate cycle (M00012)
Threonine biosynthesis, aspartate => homoserine => threonine (M00018)
C5 isoprenoid biosynthesis, non-mevalonate pathway (M00096)
Leucine biosynthesis, 2-oxoisovalerate => 2-oxoisocaproate (M00432)
dTDP-L-Rha biosynthesis, Glc-1P => dTDP-L-Rha (M00793)
Ornithine-ammonia cycle (M00978)

Related pathways
Glycolysis / Gluconeogenesis; Citrate cycle (TCA cycle); Pentose phosphate pathway; Ascorbate and aldarate metabolism; Mycolic acid biosynthesis; Ubiquinone and other terpenoid-quinone biosynthesis; Arginine biosynthesis; Purine metabolism; Alanine, aspartate and glutamate metabolism; Glycine, serine and threonine metabolism; Monobactam biosynthesis; Cysteine and methionine metabolism; Valine, leucine and isoleucine degradation; Valine, leucine and isoleucine biosynthesis; Lysine biosynthesis; Penicillin and cephalosporin biosynthesis; Carbapenem biosynthesis; Histidine metabolism; Tryptophan metabolism; Phenylalanine, tyrosine and tryptophan biosynthesis; Novobiocin biosynthesis; Cyanoamino acid metabolism; Starch and sucrose metabolism; Streptomycin biosynthesis; Polyketide sugar unit biosynthesis; Acarbose and validamycin biosynthesis; Glycerophospholipid metabolism; alpha-Linolenic acid metabolism; Glyoxylate and dicarboxylate metabolism; Butanoate metabolism; Riboflavin metabolism; Pantothenate and CoA biosynthesis; Porphyrin metabolism; Terpenoid backbone biosynthesis; Biosynthesis of various plant secondary metabolites
